Bifidobacterium shunt in Granulicatella elegans ATCC 700633
Subsystem of Generated by homology with MetaCyc database (JunGeng/Microbiota-D3), a genome-scale metabolic model of Granulicatella elegans ATCC 700633. It holds 13 reactions and 13 genes.

- (S)-lactate + NAD+ ⇌ NADH + H+ + pyruvate in the system. L-lactate dehydrogenase (EC 1.1.1.27), encoded by WP_006703322.1.
- ATP + D-Glucose → ADP + D-glucose-6-phosphate + H+ in the system. glucokinase;alpha-D-glucopyranose 6-kinase;ATP:D-glucose 6-phosphotransferase;hexokinase (EC 2.7.1.1, 2.7.1.2), encoded by WP_020991389.1 or WP_156902324.1.
- D-glucose-6-phosphate ⇌ beta-D-fructofuranose 6-phosphate in the system. phosphohexose isomerase;phosphoglucose isomerase;glucose-6-phosphate isomerase;Glucose-6-phosphate isomerase;glucose 6-phosphate isomerase (EC 5.3.1.9), encoded by WP_006702337.1.
- beta-D-fructofuranose 6-phosphate + phosphate → acetyl phosphate + D-erythrose 4-phosphate + H2O in the system. fructose-6-phosphate phosphoketolase;D-fructose 6-phosphate phosphoketolase;D-fructose-6-phosphate D-erythrose-4-phosphate-lyase (adding phosphate acetyl-phosphate-forming) (EC 4.1.2.22), encoded by WP_006703212.1.
- acetate + ATP ⇌ acetyl phosphate + ADP in the system. acetate kinase (EC 2.7.2.1), encoded by WP_006703858.1.
- 2-phospho-D-glycerate ⇌ 3-phospho-D-glycerate in the system. 2,3-bisphosphoglycerate-independent phosphoglycerate mutase;2,3-bisphosphoglycerate-dependent phosphoglycerate mutase;cofactor-independent phosphoglycerate mutase (EC 5.4.2.12), encoded by WP_006703958.1.
- ATP + 3-phospho-D-glycerate ⇌ ADP + 3-phospho-D-glyceroyl-phosphate in the system. phosphoglycerate kinase;3-phosphoglycerate kinase (EC 2.7.2.3), encoded by WP_006703956.1.
- D-glyceraldehyde 3-phosphate + NAD+ + phosphate ⇌ 3-phospho-D-glyceroyl-phosphate + NADH + H+ in the system. glyceraldehyde-3-phosphate dehydrogenase;NAD-dependent glyceraldehyde-3-phosphate dehydrogenase;NAD+-dependent glyceraldehyde-3-phosphate dehydrogenase;glyceraldehyde 3-phosphate dehydrogenase (EC 1.2.1.12), encoded by WP_006703955.1.
- 2-phospho-D-glycerate ⇌ phosphoenolpyruvate + H2O in the system. enolase;phosphoglycerate enolase;phosphopyruvate hydratase (EC 4.2.1.11), encoded by WP_006703959.1.
- ADP + phosphoenolpyruvate + H+ → ATP + pyruvate in the system. pyruvate kinase (EC 2.7.1.40), encoded by WP_006702862.1.
- Sedoheptulose7-phosphate + D-glyceraldehyde 3-phosphate ⇌ ribose-5-phosphate + D-xylulose 5-phosphate in the system. transketolase;sedoheptulose-7-phosphate:D-glyceraldehyde-3-phosphate glycoaldehyde transferase (EC 2.2.1.1), encoded by WP_006702859.1.
- ribose-5-phosphate ⇌ D-ribulose 5-phosphate in the system. ribose-5-phosphate isomerase;ribose-5-phosphate isomerase A;ribose 5-phosphate isomerase (EC 5.3.1.6), encoded by WP_006703229.1.
- phosphate + D-xylulose 5-phosphate → acetyl phosphate + D-glyceraldehyde 3-phosphate + H2O in the system. xylulose-5-phosphate phosphoketolase;D-xylulose-5-phosphate D-glyceraldehyde-3-phosphate-lyase (adding phosphate acetyl-phosphate-forming);D-xylulose 5-phosphate phosphoketolase (EC 4.1.2.9), encoded by WP_006703212.1.

Genes: WP_006703322.1, WP_020991389.1, WP_156902324.1, WP_006703955.1, WP_006703212.1, WP_006703858.1, WP_006703958.1, WP_006703959.1, WP_006702859.1, WP_006703229.1, WP_006703956.1, WP_006702337.1, WP_006702862.1